28118.0 (lanl/friendlyNets): Starch and sucrose metabolism
Organism: Odoribacter splanchnicus
4 reactions and 6 genes.
The model file names no subsystems; reactions are grouped by the subsystem or pathway that their identifiers have in BiGG, VMH, KEGG or MetaCyc, so a group may be only a fragment of its pathway.

1. maltose glucohydrolase (rxn00022_c0), EC 3.2.1.20
   H2O + Maltose -> 2 D-Glucose  (cytosol)
   Genes: SNV45499.1 or SNV47302.1

2. Maltose:phosphate 1-beta-D-glucosyltransferase (rxn01132_c0), EC 2.4.1.8
   Phosphate + Maltose <-> beta-D-Glucose 1-phosphate + D-Glucose  (cytosol)
   Genes: SNV25955.1

3. beta-D-Glucose 1-phosphate 1,6-phosphomutase (rxn01967_c0), EC 5.4.2.6
   beta-D-Glucose 1-phosphate <-> beta-D-Glucose 6-phosphate  (cytosol)
   Genes: SNV33679.1

4. cellobiose glucohydrolase (rxn00222_c0), EC 3.2.1.21, 3.2.1.74
   CELB + H2O -> 2 D-Glucose  (cytosol)
   Genes: SNV39270.1 or SNV42104.1